AGORA 1.03 Bacteroides sp. 1_1_14: genome-scale metabolic model of Bacteroides sp. 1_1_14
AGORA reconstructs the metabolism of human gut microbes semi-automatically (Magnusdottir et al. 2017, PMID 27893703).

The model has 1071 reactions, 968 metabolites and 844 genes. Metabolites by compartment: cytosol 869, extracellular space 99.

Subsystems (reactions, genes):
- Fatty acid synthesis: 117, 15
- Glycerophospholipid metabolism: 109, 20
- Exchange/demand reaction: 105, 108
- Transport, extracellular: 98, 61
- Nucleotide interconversion: 66, 36
- Cell wall biosynthesis: 30, 23
- Valine, leucine, and isoleucine metabolism: 27, 13
- Folate metabolism: 26, 19
- Glycolysis/gluconeogenesis: 24, 32
- Arginine and proline metabolism: 19, 20
- Glycine, serine, alanine, and threonine metabolism: 19, 25
- Pentose phosphate pathway: 19, 24
- Citric acid cycle: 18, 19
- Peptide metabolism: 18, 4
- Aminosugar metabolism: 17, 49
- Pentose and glucuronate interconversions: 15, 23
- Pyrimidine synthesis: 15, 20
- NAD metabolism: 14, 12
- Histidine metabolism: 14, 15
- Vitamin B6 metabolism: 13, 9
- Pyruvate metabolism: 13, 16
- Methionine and cysteine metabolism: 13, 16
- Vitamin B2 metabolism: 13, 13
- Purine catabolism: 12, 9
- Purine synthesis: 12, 12
- Starch and sucrose metabolism: 12, 30
- Fructose and mannose metabolism: 12, 18
- Reactions with no subsystem: 11, 25
- Lipopolysaccharide biosynthesis: 11, 12
- Phenylalanine metabolism: 11, 10
- CoA synthesis: 10, 8
- Alanine and aspartate metabolism: 10, 20
- Tryptophan metabolism: 10, 10
- Terpenoid backbone biosynthesis: 10, 9
- Pyrimidine catabolism: 10, 8
- Ubiquinone and other terpenoid-quinone biosynthesis: 9, 10
- Lysine metabolism: 8, 7
- Glutamate metabolism: 8, 10
- Bile acid metabolism: 7, 2
- Thiamine metabolism: 7, 12
- Biotin metabolism: 6, 11
- Plant polysaccharide degradation: 6, 9
- Inositol phosphate metabolism: 5, 9
- Propanoate metabolism: 5, 7
- Urea cycle: 4, 3
- Vitamin B12 metabolism: 4, 3
- Nucleotide salvage pathway: 4, 3
- Sulfur metabolism: 4, 4
- Tyrosine metabolism: 4, 2
- Unassigned: 4, 7
- Fatty acid oxidation: 3, 7
- Butanoate metabolism: 3, 5
- Galactose metabolism: 3, 39
- Others: 3, 2
- ROS detoxification: 3, 9
- Nitrogen metabolism: 2, 0
- Cholesterol metabolism: 2, 2
- Nucleotide sugar metabolism: 2, 4
- Glyoxylate and dicarboxylate metabolism: 2, 3
- Aminobenzoate degradation: 1, 2
- Tropane, piperidine and pyridine alkaloid biosynthesis: 1, 0
- Glutathione metabolism: 1, 4
- beta-Alanine metabolism: 1, 1
- Benzoate degradation: 1, 1
- tRNA Charging: 1, 1
- Tetrahydrobiopterin metabolism: 1, 1
- Miscellaneous: 1, 1
- Squalene and cholesterol synthesis: 1, 1
- Lipoate metabolism: 1, 1

Biomass reaction biomass525: 0.0078094 acyl carrier protein + 0.092476 Peptidoglycan polymer (n subunits) + 0.50006 L-alanine + 0.0078094 S-Adenosyl-L-methionine + 0.28827 L-argininium(1+) + 0.23468 L-asparagine + 0.23468 L-aspartate(1-) + 40.1701 ATP + 0.0078094 calcium(2+) + 0.0078094 Chloride + 0.0078094 Coenzyme A + 0.0078094 Co2+ + 0.12988 CTP + 0.0078094 Cu2+ + 0.08898 L-cysteine + 0.011747 dATP + 0.011747 dCTP + 0.011747 dGTP + DNA replication + 0.011747 dTTP + 0.0078094 Flavin adenine dinucleotide oxidized + 0.0078094 Fe2+ + 0.0078094 Fe3+ + 0.25601 L-glutamine + 0.25601 L-glutamate(1-) + 0.5958 Glycine + 0.2091 GTP + 34.7965 Water + 0.092623 L-histidine + 0.28255 L-isoleucine + 0.0078094 potassium + 0.43866 L-leucine + 0.33355 L-lysinium(1+) + 0.14934 L-methionine + 0.0078094 magnesium + 0.0078094 Mn2+ + 0.0078094 Nicotinamide adenine dinucleotide + 0.0078094 Nicotinamide adenine dinucleotide phosphate + 0.18056 L-phenylalanine + 0.21543 L-proline + Protein biosynthesis + 0.0078094 Pyridoxal 5-phosphate + 0.0078094 Riboflavin + RNA transcription + 0.2097 L-serine + 0.0078094 sulfate + 0.24665 L-threonine + 0.055157 L-tryptophan + 0.13425 L-tyrosine + 0.092476 Undecaprenyl diphosphate + 0.14027 UTP + 0.4116 L-valine + 0.0078094 Zinc => 0.092476 Peptidoglycan polymer (n-1 subunits) + 40 ADP + 0.0078094 apoprotein + Produced biomass + 40 proton + 39.9922 hydrogenphosphate + 0.6024 Diphosphate